One subsystem of AGORA2 Salmonella enterica subsp enterica serovar Enteritidis str 58 6482, a genome-scale metabolic model of Salmonella enterica subsp enterica serovar Enteritidis str 58 6482, version 2.01: 33 reactions and 32 genes.

reaction | equation | compartment | EC | gene rule | PMID
5-deoxyadenosine nuclosidase | 5-Deoxyadenosine + H2O → 5-deoxyribose + Adenine | cytosol | - | - | -
acetylornithine transaminase | N(2)-acetyl-L-ornithine + 2-Oxoglutarate ⇌ 2-acetamido-5-oxopentanoate + L-glutamate | cytosol | 2.6.1.11 | 1116476.3.1968_7.peg | -
glutamate 5-kinase | ATP + L-glutamate → ADP + L-Glutamate 5-phosphate | cytosol | 2.7.2.11 | 1116476.3.4689.peg | -
Glutamate-5-semialdehyde dehydrogenase, reversible | L-Glutamate 5-phosphate + H+ + NADPH ⇌ L-Glutamate 5-semialdehyde + NADP+ + phosphate | cytosol | 1.2.1.41 | 1116476.3.4688.peg | -
ornithine transacetylase | N(2)-acetyl-L-ornithine + L-glutamate ⇌ N-acetyl-L-glutamate(2-) + Ornithine | cytosol | 2.3.1.35 | 1116476.3.1967.peg | -
acetylglutamate kinase | N-acetyl-L-glutamate(2-) + ATP → N-acetyl-L-gamma-glutamyl phosphate(3-) + ADP | cytosol | 2.7.2.8 | SEEE6482_RS33600 | -
Adenosylmethionine Decarboxylase | S-Adenosyl-L-methionine + H+ → S-Adenosylmethioninamine + CO2 | cytosol | 4.1.1.50 | SEEE6482_RS34355 | -
allophanate hydrolase | Allophanate + H2O + 3 H+ → 2 CO2 + 2 Ammonium | cytosol | 3.5.1.54 | SEEE6482_RS43000 and SEEE6482_RS43005 | -
amidase | 4-Guanidinobutanamide + H2O → 4-Guanidinobutanoate + Ammonium | cytosol | 3.5.1.4 | SEEE6482_RS45850 or SEEE6482_RS44335 | -
amidase | H2O + 2-Phenylacetamide → Ammonium + phenylacetate | cytosol | 3.5.1.4 | SEEE6482_RS44335 or SEEE6482_RS45850 | -
amidase | Acetamide + H2O → Acetate + Ammonium | cytosol | 3.5.1.4 | SEEE6482_RS45850 or SEEE6482_RS44335 | -
amidase | Acrylamide + H2O → acrylate + Ammonium | cytosol | 3.5.1.4 | SEEE6482_RS44335 or SEEE6482_RS45850 | -
Arginine deiminase | L-arginine + H2O → L-citrulline + Ammonium | cytosol | 3.5.3.6 | SEEE6482_RS42700 | -
arginine decarboxylase | L-arginine + H+ → agmatinium(2+) + CO2 | cytosol | 4.1.1.19 | SEEE6482_RS27395 or SEEE6482_RS36630 | -
agmatinase | agmatinium(2+) + H2O → Putrescine + Urea | cytosol | 3.5.3.11 | SEEE6482_RS36590 | -
Putrescine Transaminase | 2-Oxoglutarate + Putrescine → 4-Aminobutanal + L-glutamate | cytosol | 2.6.1.29 | SEEE6482_RS37280 | -
Arginine succinyltransferase | L-arginine + Succinyl-CoA → CoA + H+ + N2-Succinyl-L-arginine | cytosol | 2.3.1.109 | SEEE6482_RS30575 | -
Succinylarginine dihydrolase | 2 H2O + 2 H+ + N2-Succinyl-L-arginine → CO2 + 2 Ammonium + N2-Succinyl-L-ornithine | cytosol | 2.6.1.69 | SEEE6482_RS30565 | -
Succinylornithine transaminase | 2-Oxoglutarate + N2-Succinyl-L-ornithine → L-glutamate + N2-Succinyl-L-glutamate 5-semialdehyde | cytosol | 2.6.1.81 | SEEE6482_RS30580 | -
Succinylglutamic semialdehyde dehydrogenase | H2O + NAD+ + N2-Succinyl-L-glutamate 5-semialdehyde → 2 H+ + NADH + N2-Succinyl-L-glutamate | cytosol | 1.2.1.71 | SEEE6482_RS30570 | -
Succinylglutamate desuccinylase | H2O + N2-Succinyl-L-glutamate → L-glutamate + Succinate | cytosol | 3.5.1.96 | SEEE6482_RS30560 | -
Carbamate kinase | ATP + CO2 + Ammonium ⇌ ADP + Carbamoyl phosphate + 2 H+ | cytosol | 2.7.2.2 | SEEE6482_RS44775 or SEEE6482_RS42695 | -
L-Erythro-4-Hydroxyglutamate:2-Oxoglutarate Aminotransferase | 2-Oxoglutarate + erythro-4-hydroxy-L-glutamate(1-) → 4-hydroxy-2-oxoglutarate(2-) + L-glutamate | cytosol | 2.6.1.1 | SEEE6482_RS33515 or SEEE6482_RS26895 | -
2-dehydro-3-deoxy-phosphogluconate aldolase | 4-hydroxy-2-oxoglutarate(2-) ⇌ glyoxylate + Pyruvate | cytosol | 4.1.2.14 | (SEEE6482_RS42605 or SEEE6482_RS32760 or SEEE6482_RS29120) and SEEE6482_RS29120 | -
methylthioadenosine nucleosidase | 5-Methylthioadenosine + H2O → 5-Methylthio-D-ribose + Adenine | cytosol | 3.2.2.16 | SEEE6482_RS34150 and SEEE6482_RS34150 | -
L-ProlineNADP+ 5-oxidoreductase | NADP+ + L-proline ⇌ 1-Pyrroline-5-carboxylate + 2 H+ + NADPH | cytosol | 1.5.1.2 | SEEE6482_RS45475 | -
L-ProlineNAD+ 5-Oxidoreductase | NAD+ + L-proline → 1-Pyrroline-5-carboxylate + 2 H+ + NADH | cytosol | 1.5.1.2, 1.5.99.8 | SEEE6482_RS45475 | -
Proline Dehydrogenase | FAD + L-proline → 1-Pyrroline-5-carboxylate + FADH2 + H+ | cytosol | 1.5.-.-, 1.5.99.8 | SEEE6482_RS24580 | -
Proline dehydrogenase (trans-4-Hydroxy-L-proline) | trans-4-hydroxy-L-proline + FAD ⇌ L-1-Pyrroline-3-hydroxy-5-carboxylate + FADH2 + H+ | cytosol | 1.5.99.8 | SEEE6482_RS24580 | -
Glutathionylspermidine amidase | Glutathionylspermidine + H2O → Reduced glutathione + Spermidine | cytosol | 3.5.1.78 | SEEE6482_RS36880 | -
Glutathionylspermidine synthetase | ATP + Reduced glutathione + Spermidine → ADP + Glutathionylspermidine + H+ + phosphate | cytosol | 6.3.1.8 | SEEE6482_RS36880 | -
Spermidine acetyltransferase | Acetyl-CoA + Spermidine → N(1)-acetylspermidinium(2+) + CoA + H+ | cytosol | 2.3.1.57 | SEEE6482_RS42030 | -
Spermidine acetyltransferase (N8) | Acetyl-CoA + Spermidine → CoA + H+ + N(8)-acetylspermidinium(2+) | cytosol | 2.3.1.57, 2.6.1.29 | SEEE6482_RS42030 | -

Genes: SEEE6482_RS33600, 1116476.3.1968_7.peg, SEEE6482_RS34355, SEEE6482_RS36590, SEEE6482_RS43000, SEEE6482_RS43005, SEEE6482_RS45850, SEEE6482_RS44335, SEEE6482_RS42700, SEEE6482_RS27395, SEEE6482_RS36630, SEEE6482_RS30575, SEEE6482_RS44775, SEEE6482_RS42695, SEEE6482_RS42605, SEEE6482_RS32760, SEEE6482_RS29120, SEEE6482_RS33515, SEEE6482_RS26895, 1116476.3.4688.peg, 1116476.3.4689.peg, SEEE6482_RS36880, SEEE6482_RS34150, 1116476.3.1967.peg, SEEE6482_RS45475, SEEE6482_RS24580, SEEE6482_RS37280, SEEE6482_RS30565, SEEE6482_RS30560, SEEE6482_RS30570, SEEE6482_RS30580, SEEE6482_RS42030

Subsystem: Arginine and proline metabolism